One subsystem of Serinicoccus-marinus (paromita98/RECONSTRUCTION-OF-GENOME-SCALE-METABOLIC-MODEL), a genome-scale metabolic model of Serinicoccus marinus: 3 reactions.

1. ATP:D-mannose 6-phosphotransferase, EC 2.7.1.7
   ATP + D-Mannose -> H+ + ADP + D-mannose-6-phosphate  (cytosol)
   KEGG R01326; MetaNetX MNXR95795

2. D-mannose-6-phosphate aldose-ketose-isomerase, EC 5.3.1.8
   D-mannose-6-phosphate <-> D-fructose-6-phosphate  (cytosol)
   KEGG R00772; MetaNetX MNXR106679

3. D-mannose-6-phosphate aldose-ketose-isomerase, EC 5.3.1.8
   D-mannose-6-phosphate <-> 6-O-phosphonato-beta-D-fructofuranose  (cytosol)

Subsystem: PWY3O-1743